One subsystem of 2576376.3 (emmamglass/PATHGENN), a genome-scale metabolic model of Streptococcus sp. 1643: 6 reactions and 3 genes.
The model file names no subsystems; reactions are grouped by the subsystem or pathway that their identifiers have in BiGG, VMH, KEGG or MetaCyc, so a group may be only a fragment of its pathway.
Identifiers like bcir:C2I06_20200 are KEGG genes, often of other species, which seem to stand in for this genome's matching genes.

1. Chloroacetic acid halidohydrolase, EC 3.8.1.2, 3.8.1.3
   Chloroacetic acid + H2O <=> Cl- + H+ + Glycolate  (cytosol)
   Genes: bcir:C2I06_20200

2. LINB2-RXN, EC 3.8.1.5
   2,4,5-Trichloro-2,5-cyclohexadiene-1-ol + H2O <=> 2,5-Dichloro-2,5-cyclohexadiene-1,4-diol + H+ + Cl-  (cytosol)
   Genes: dia:Dtpsy_1592

3. 1,3,4,6-Tetrachloro-1,4-cyclohexadiene chlorohydrolase, EC 3.8.1.5
   1,3,4,6-Tetrachloro-1,4-cyclohexadiene + H2O <=> H+ + Cl- + 2,4,5-Trichloro-2,5-cyclohexadiene-1-ol  (cytosol)
   Genes: dia:Dtpsy_1592

4. beta-hexachlorocyclohexane halidohydrolase, EC 3.8.1.5
   beta-BHC + H2O <=> beta-2,3,4,5,6-Pentachlorocyclohexanol + H+ + Cl-  (cytosol)
   Genes: dia:Dtpsy_1592

5. beta-2,3,4,5,6-Pentachlorocyclohexanol halidohydrolase, EC 3.8.1.5
   H2O + beta-2,3,4,5,6-Pentachlorocyclohexanol <=> beta-2,3,5,6-Tetrachloro-1,4-cyclohexanediol + H+ + Cl-  (cytosol)
   Genes: dia:Dtpsy_1592

6. rxn03706, EC 1.13.11.2
   4-Chlorocatechol + O2 => 5-Chloro-2-hydroxymuconic semialdehyde + H+  (cytosol)
   Genes: sor:SOR_0064

Subsystem: Chlorocyclohexane and chlorobenzene degradation